akk_GCF_018847135.1 (Zhangjyfree/fast-mic-manuscript): L-leucine degradation I
Organism: an organism or community that the file does not name
7 reactions and 2 genes.

1. L-Leucine:2-oxoglutarate aminotransferase, EC 2.6.1.42
   2-Oxoglutarate + L-Leucine <=> L-Glutamate + 4MOP  (cytosol)

2. L-Valine:2-oxoglutarate aminotransferase, EC 2.6.1.42
   2-Oxoglutarate + L-Valine <=> L-Glutamate + 3-Methyl-2-oxobutanoate  (cytosol)

3. L-Isoleucine:2-oxoglutarate aminotransferase, EC 2.6.1.42
   2-Oxoglutarate + L-Isoleucine <=> L-Glutamate + 3MOP  (cytosol)

4. (S)-3-methyl-2-oxopentanoate:NAD+ 2-oxidoreductase (CoA-methylbutanoylating), EC 1.2.1.25
   NAD + CoA + 3MOP => CO2 + NADH + 2-Methylbutyryl-CoA  (cytosol)
   Genes: NZ_CP072025_1_1037

5. 3-methyl-2-oxobutanoate:NAD+ oxidoreductase (CoA-mehtylpropanoylating), EC 1.2.1.25
   NAD + CoA + 3-Methyl-2-oxobutanoate => CO2 + NADH + Isobutyryl-CoA  (cytosol)
   Genes: NZ_CP072025_1_1037

6. 4-methyl-2-oxopentanoate:NAD+ oxidoreductase (CoA-mehtylpropanoylating), EC 1.2.1.25
   NAD + CoA + 4MOP => CO2 + NADH + Isovaleryl-CoA  (cytosol)
   Genes: NZ_CP072025_1_1037

7. 3-Methylcrotonoyl-CoA:carbon-dioxide ligase (ADP-forming), EC 6.4.1.4
   ATP + H2CO3 + Dimethylacryloyl-CoA => Phosphate + H+ + ADP + 3-Methylglutaconyl-CoA  (cytosol)
   Genes: NZ_CP072025_1_234

Genes: NZ_CP072025_1_1037, NZ_CP072025_1_234